Cardiolipin Biosynthesis CL(16:0/21:0/22:0/i-24:0) (SMP0282092)

Organism: Mus musculus
Category: Metabolite Pathway / Metabolic

Summary
Cardiolipin (CL) is an important component of the inner mitochondrial membrane where it constitutes about 20% of the total lipid composition. It is essential for the optimal function of numerous enzymes that are involved in mitochondrial energy metabolism (Wikipedia). Cardiolipin biosynthesis occurs mainly in the mitochondria, but there also exists an alternative synthesis route for CDP-diacylglycerol that takes place in the endoplasmic reticulum. This second route may supplement this pathway. All membrane-localized enzymes are coloured dark green in the image. First, dihydroxyacetone phosphate (or glycerone phosphate) from glycolysis is used by the cytosolic enzyme glycerol-3-phosphate dehydrogenase [NAD(+)] to synthesize sn-glycerol 3-phosphate. Second, the mitochondrial outer membrane enzyme glycerol-3-phosphate acyltransferase esterifies an acyl-group to the sn-1 position of sn-glycerol 3-phosphate to form 1-acyl-sn-glycerol 3-phosphate (lysophosphatidic acid or LPA). Third, the enzyme 1-acyl-sn-glycerol-3-phosphate acyltransferase converts LPA into phosphatidic acid (PA or 1,2-diacyl-sn-glycerol 3-phosphate) by esterifying an acyl-group to the sn-2 position of the glycerol backbone. PA is then transferred to the inner mitochondrial membrane to continue cardiolipin synthesis. Fourth, magnesium-dependent phosphatidate cytidylyltransferase catalyzes the conversion of PA into CDP-diacylglycerol. Fifth, CDP-diacylglycerol--glycerol-3-phosphate 3-phosphatidyltransferase synthesizes phosphatidylglycerophosphate (PGP). Sixth, phosphatidylglycerophosphatase and protein-tyrosine phosphatase dephosphorylates PGP to form phosphatidylglycerol (PG). Last, cardiolipin synthase catalyzes the synthesis of cardiolipin by transferring a phosphatidyl group from a second CDP-diacylglycerol to PG. It requires a divalent metal cation cofactor.

Reactions among these elements
1. Dihydroxyacetone phosphate + NADH => Glycerol 3-phosphate + NAD; catalyst: Glycerol-3-phosphate dehydrogenase [NAD(+)], cytoplasmic (Gpd1)

Proteins
Glycerol-3-phosphate dehydrogenase [NAD(+)], cytoplasmic (Gpd1, P13707); Glycerol-3-phosphate dehydrogenase [NAD(+)], cytoplasmic (Gpd1, Q5DTS5); 1-Acyl-sn-glycerol-3-phosphate acyltransferase epsilon (Agpat5, Q9D1E8); 1-acyl-sn-glycerol-3-phosphate acyltransferase epsilon (Agpat5, Q8CGN6); Phosphatidate cytidylyltransferase 2 (Cds2, Q99L43); Phosphatidate cytidylyltransferase 2 (Cds2, Q6NSU1); CDP-diacylglycerol--glycerol-3-phosphate 3-phosphatidyltransferase, mitochondrial (Pgs1, Q8BHF7); CDP-diacylglycerol--glycerol-3-phosphate 3-phosphatidyltransferase, mitochondrial (Pgs1, Q8R4R7); Phosphatidylglycerophosphatase and protein-tyrosine phosphatase 1 (Ptpmt1, Q66GT5); Phosphatidylglycerophosphatase and protein-tyrosine phosphatase 1 (Ptpmt1, Q9D622); Glycerol-3-phosphate acyltransferase

Genes in the diagram
Gpam

Metabolites
Coenzyme A; Cytidine monophosphate; Cytidine triphosphate; Dihydroxyacetone phosphate; Glycerol 3-phosphate; Heneicosanoyl-CoA; Hydrogen Ion; LysoPA(16:0/0:0); NAD; NADH; PG(16:0/16:0); Phosphate; Pyrophosphate; Water

References
PMID 3027100, PMID 3755721, PMID 3015943, PMID 1721057, PMID 16682971, PMID 16141072